Nicotinate and nicotinamide metabolism in Sodalis glossinidius (strain morsitans)
Subsystem of Path2Models BMID000000141253, a genome-scale metabolic model of Sodalis glossinidius (strain morsitans). It holds 14 reactions and 12 genes.
The model assigns no subsystems; reactions are grouped by the KEGG pathway of their KEGG reaction, so a group may be only a fragment of its pathway. Arrows are two-way because the pipeline did not curate directions.

1. L-aspartate:oxygen oxidoreductase, EC 1.4.3.16
   H(+) + hydrogen peroxide + Iminoaspartate ⇌ dioxygen + L-aspartate(1-)  (intracellular)
   Genes: SG1794

2. L-aspartate:NADP+ oxidoreductase (deaminating), EC 1.4.1.21
   H(+) + H(+) + Iminoaspartate + NADPH ⇌ L-aspartate(1-) + NADP(+)  (intracellular)
   Genes: SG1794

3. L-aspartate:NAD+ oxidoreductase (deaminating), EC 1.4.1.21
   H(+) + H(+) + NADH(2-) + Iminoaspartate ⇌ L-aspartate(1-) + NAD(+)  (intracellular)
   Genes: SG1794

4. deamido-NAD+:ammonia ligase (AMP-forming), EC 6.3.1.5, 6.3.5.1
   H(+) + diphosphate(3-) + AMP + NAD(+) ⇌ NH4(+) + ATP + deamido-NAD(2-)  (intracellular)
   Genes: SG1866

5. ATP:nicotinamide-nucleotide adenylyltransferase, EC 2.7.7.1, 2.7.7.18
   H(+) + nicotinate beta-D-ribonucleotide + ATP ⇌ diphosphate(3-) + deamido-NAD(2-)  (intracellular)
   Genes: SG0800

6. Deamido-NAD+:L-glutamine amido-ligase (AMP-forming), EC 6.3.1.5, 6.3.5.1
   H2O + ATP + deamido-NAD(2-) + L-glutamine zwitterion ⇌ H(+) + diphosphate(3-) + AMP + NAD(+) + L-glutamate  (intracellular)
   Genes: SG1866

7. ATP:nicotinamide-nucleotide adenylyltransferase, EC 2.7.7.1, 2.7.7.18
   H(+) + ATP + beta-nicotinamide D-ribonucleotide ⇌ diphosphate(3-) + NAD(+)  (intracellular)
   Genes: SG0800

8. ATP:NAD+ 2'-phosphotransferase, EC 2.7.1.23
   H(+) + NADP(+) + ADP ⇌ ATP + NAD(+)  (intracellular)
   Genes: SG1799 or SG1487 or SG1488 or SG2157

9. NADPH:NAD+ oxidoreductase, EC 1.6.1.1, 1.6.1.2
   NADPH + NAD(+) ⇌ NADH(2-) + NADP(+)  (intracellular)
   Genes: SG2157 or SG1487 or SG1488 or SG1799

10. Nicotinate-nucleotide:pyrophosphate phosphoribosyltransferase (carboxylating), EC 2.4.2.19
   2 H(+) + 5-phosphoribosyl diphosphate + quinolinate(2-) ⇌ diphosphate(3-) + CO(2) + nicotinate beta-D-ribonucleotide  (intracellular)
   Genes: SG0464

11. Nicotinate D-ribonucleotide phosphohydrolase, EC 3.1.3.5
   nicotinate beta-D-ribonucleotide + H2O ⇌ beta-D-ribosylnicotinate + phosphate  (intracellular)
   Genes: SG0528 or SG1603

12. Nicotinate D-ribonucleotide:diphosphate phosphoribosyltransferase, EC 2.4.2.11
   H(+) + nicotinate + 5-phosphoribosyl diphosphate ⇌ diphosphate(3-) + nicotinate beta-D-ribonucleotide  (intracellular)
   Genes: SG1016

13. glycerone phosphate:iminosuccinate alkyltransferase (cyclizing), EC 2.5.1.72
   Iminoaspartate + glycerone phosphate ⇌ 2 H2O + quinolinate(2-) + phosphate  (intracellular)
   Genes: SG0889

14. Nicotinamide ribonucleotide phosphohydrolase, EC 3.1.3.5
   H2O + beta-nicotinamide D-ribonucleotide ⇌ beta-nicotinamide D-riboside + phosphate  (intracellular)
   Genes: SG0528 or SG1603